pair8_60-340GAP (csiro/PLUM): Folate Metabolism
Organism: Pseudomonas aeruginosa PAO1
7 reactions and 15 genes.
The model file names no subsystems; reactions are grouped by the subsystem or pathway that their identifiers have in BiGG, VMH, KEGG or MetaCyc, so a group may be only a fragment of its pathway.

1. alkaline phosphatase (Dihydroneopterin), EC 3.1.3.1
   2-Amino-4-hydroxy-6-(erythro-1,2,3-trihydroxypropyl)dihydropteridine triphosphate + 3 H2O => 2-Amino-4-hydroxy-6-(D-erythro-1,2,3-trihydroxypropyl)-7,8-dihydropteridine + 2 H+ + 3 Phosphate  (cytosol)
   Genes: phoA

2. formyltetrahydrofolate deformylase, EC 3.5.1.10
   10-Formyltetrahydrofolate + H2O => Formate + H+ + 5,6,7,8-Tetrahydrofolate  (cytosol)
   Genes: purU1 or purU2

3. Glycine Cleavage System, EC 1.4.4.2, 1.8.1.4, 2.1.2.10
   Glycine + NAD+ + 5,6,7,8-Tetrahydrofolate => CO2 + 5,10-Methylenetetrahydrofolate + NADH + Ammonium  (cytosol)
   Genes: (gcvH2 and gcvP2 and gcvT2) or (gcvH1 and gcvP1 and gcvT1) or (lpd3 and lpdG and lpdV)

4. methylenetetrahydrofolate dehydrogenase (NADP), EC 1.5.1.5
   5,10-Methylenetetrahydrofolate + NADP+ <=> 5,10-Methenyltetrahydrofolate + NADPH  (cytosol)
   Genes: folD

5. methenyltetrahydrofolate cyclohydrolase, EC 1.5.1.15, 3.5.4.9
   H2O + 5,10-Methenyltetrahydrofolate <=> 10-Formyltetrahydrofolate + H+  (cytosol)
   Genes: folD

6. 5,10-methylenetetrahydrofolate reductase (NADH), EC 1.5.1.20
   2 H+ + 5,10-Methylenetetrahydrofolate + NADH => 5-Methyltetrahydrofolate + NAD+  (cytosol)
   Genes: metF

7. Tetrahydrofolate:L-glutamate gamma-ligase (ADP-forming), EC 6.3.2.17
   ATP + L-Glutamate + 5,6,7,8-Tetrahydrofolate <=> ADP + H+ + Phosphate + Tetrahydrofolyl-[Glu](2)  (cytosol)
   Genes: folC